AGORA2 Salmonella enterica subsp enterica serovar Typhi str ST0208: Xenobiotics metabolism
Organism: Salmonella enterica subsp enterica serovar Typhi str ST0208
46 reactions and 38 genes.

1. alcophosphamide:NAD+ oxidoreductase
   Aldophosphamide + H+ + NADH <=> Alcophosphamide + NAD+  (cytosol)
   Genes: Y3W_RS0105490 or WP_000787713.1 or Y3W_RS0117150 or WP_000864933.1

2. 2-carboxybenzaldehyde dehydrogenase
   H2O + NAD+ + o-Formylbenzoic acid <=> 2 H+ + NADH + Phthalate  (cytosol)
   Genes: Y3W_RS0111985 or WP_001289141.1 or WP_000799940.1

3. 2-Hydroxy-6-oxo-6-(2-carboxyphenyl)-hexa-2,4-dienoate hydrolase
   2-Hydroxy-6-oxo-6-(2-carboxyphenyl)-hexa-2,4-dienoate + H2O <=> H+ + 2-Oxopent-4-enoate + Phthalate  (cytosol)
   Genes: Y3W_RS0105070

4. 2-Hydroxy-6-oxo-(2-aminophenyl)-hexa-2,4-dienoate benzoylhydrolase
   2-Hydroxy-6-oxo-(2-aminophenyl)-hexa-2,4-dienoate + H2O <=> anthranilate + H+ + 2-Oxopent-4-enoate  (cytosol)
   Genes: Y3W_RS0105070

5. 2-Hydroxy-6-oxo-octa-2,4-dienoate acylhydrolase
   2-Hydroxy-6-oxo-octa-2,4-dienoate + H2O <=> H+ + 2-Oxopent-4-enoate + Propionate  (cytosol)
   Genes: Y3W_RS0105070

6. 2-chloro-2,5-dihydro-5-oxofuran-2-acetate lyase
   H+ + 2,3,5-Trichloro-cis,cis-muconate <=> Hydrochloric Acid + 2,5-Dichloro-carboxymethylenebut-2-en-4-olide  (cytosol)
   Genes: WP_001129710.1

7. 3-Chloro-cis,cis-muconate cycloisomerisation
   3-Chloro-cis,cis-muconate + H+ <=> Hydrochloric Acid + 4-Carboxymethylenebut-2-en-4-olide  (cytosol)
   Genes: WP_001129710.1

8. 2,5-Dichloro-cis,cis-muconate synthase
   Hydrochloric Acid + trans-2-Chlorodienelactone <=> 2,5-Dichloro-cis,cis-muconate + H+  (cytosol)
   Genes: WP_001129710.1

9. Dichloromethane chloride-lyase (chloride-hydrolysing)
   Dichloromethane + H2O <=> 2 Hydrochloric Acid + formaldehyde  (cytosol)
   Genes: WP_000281718.1 or Y3W_RS0106665 or Y3W_RS0102415

10. formaldehyde:NAD+ oxidoreductase (mycothiol-formylating)
   formaldehyde + Mycothiol + NAD+ <=> H+ + NADH + S-Formylmycothiol  (cytosol)
   Genes: WP_000799940.1 or Y3W_RS0111985 or WP_001289141.1

11. Cyclohexylamine:oxygen oxidoreductase (deaminating)
   Cyclohexylamine + H2O + O2 => Cyclohexanone + Hydrogen peroxide + Ammonium  (cytosol)
   Genes: WP_000989173.1 or Y3W_RS0100115

12. cyclohexane-1,2-dione acylhydrolase (decyclizing)
   6-Oxohexanoate + H+ <=> Cyclohexan-1,2-dione + H2O  (cytosol)
   Genes: Y3W_RS0107680

13. cis-2-Chloro-4-carboxymethylenebut-2-en-1,4-olide cis-trans-isomerase
   cis-2-Chlorodienelactone <=> trans-2-Chlorodienelactone  (cytosol)
   Genes: WP_000781184.1 or Y3W_RS0107685

14. cis-3-Chloro-2-propene-1-ol:NAD+ oxidoreductase
   cis-3-Chloro-2-propene-1-ol + NAD+ <=> cis-3-Chloroallyl aldehyde + H+ + NADH  (cytosol)
   Genes: Y3W_RS0105490 or WP_000787713.1 or WP_000864933.1 or Y3W_RS0117150

15. Cephalosporin-C acetylhdrolase
   Cephalosporin C + H2O <=> Acetate + Deacetylcephalosporin C + H+  (cytosol)
   Genes: WP_000213959.1

16. Malonyl-CoA:3,4-dichloroaniline N-malonyltransferase
   3,4-Dichloroaniline + Malonyl-CoA <=> N-(3,4-Dichlorophenyl)-malonamate + CoA  (cytosol)
   Genes: WP_000200336.1 or Y3W_RS0105545

17. 5,6-dihydro-5-fluorouracil amidohydrolase
   5,6-Dihydro-5-fluorouracil + H2O <=> alpha-Fluoro-beta-ureidopropionic acid + H+  (cytosol)
   Genes: Y3W_RS0103140

18. 5-deoxy-5-fluorocytidine aminohydrolase
   5-Deoxy-5-fluorocytidine + H2O + H+ <=> 5-Deoxy-5-fluorouridine + Ammonium  (cytosol)
   Genes: Y3W_RS0118340

19. N-Formimino-L-aspartate iminohydrolase
   H2O + N-Formimino-L-aspartate <=> N-Formyl-L-aspartate + Ammonium  (cytosol)
   Genes: Y3W_RS0120000

20. ATP:5-fluorodeoxyuridine 5-phosphotransferase
   5-Fluorodeoxyuridine + ATP <=> 5-Fluorodeoxyuridine monophosphate + ADP  (cytosol)
   Genes: WP_001173663.1

21. 5-fluoromuconolactone lyase (decyclizing)
   2-Fluoro-cis,cis-muconate + H+ <=> 5-Fluoromuconolactone  (cytosol)
   Genes: WP_001129710.1

22. ATP:5-fluorouridine 5-phosphotransferase
   5-Fluorouridine + ATP <=> 5-Fluorouridine monophosphate + ADP  (cytosol)
   Genes: WP_001763972.1 or Y3W_RS0122435

23. 5-fluorouridine monophosphate:diphosphate phospho-alpha-D-ribosyl-transferase
   5-Fluorouracil + H+ + 5-Phospho-alpha-D-ribose 1-diphosphate <=> 5-Fluorouridine monophosphate + Diphosphate  (cytosol)
   Genes: Y3W_RS0119655 or WP_000334231.1

24. ATP:guanidinoethyyl-methyl-phosphate phosphotransferase
   ATP + Guanidinoethyl methyl phosphate <=> ADP + H+ + N-Phosphoguanidinoethyl methyl phosphate  (cytosol)
   Genes: Y3W_RS0101135 or WP_000529558.1

25. Trichloroethanol:NAD+ Oxidoreductase, EC 1.1.1.1
   Chloral Hydrate + H+ + NADH => Trichloroethanol + H2O + NAD+  (cytosol)
   Genes: Y3W_RS0105490 or WP_000787713.1 or Y3W_RS0117150 or WP_000864933.1
   KEGG R07105

26. 4-Hydroxymethylsalicylaldehyde: NAD+ Oxidoreductase
   2-Hydroxy-4-hydroxymethyl-benzaldehyde + H2O + NAD+ <=> 4-Hydroxymethylsalicylate + 2 H+ + NADH  (cytosol)
   Genes: WP_000799940.1 or Y3W_RS0111985 or WP_001289141.1

27. 1-Hydroxy-2-naphthaldehyde: NAD+ Oxidoreductase
   1-Hydroxy-2-naphthaldehyde + H2O + NAD+ <=> 1-Hydroxy-2-naphthoate + 2 H+ + NADH  (cytosol)
   Genes: WP_001289141.1 or Y3W_RS0111985 or WP_000799940.1

28. 2-hydroxy-6-oxocyclohexane-1-carbonyl-CoA hydrolase (decyclizing)
   6-Oxo-2-hydroxycyclohexane-1-carboxyl-CoA + H2O <=> 3-Hydroxypimelyl-CoA + H+  (cytosol)
   Genes: Y3W_RS0107595 or WP_000425481.1

29. 6-oxocyclohex-1-ene-1-carbonyl-CoA hydrolase (decyclizing)
   6-Ketoxycyclohex-1-ene-1-carboxyl-CoA + 2 H2O <=> 3-Hydroxypimelyl-CoA + H+  (cytosol)
   Genes: Y3W_RS0105070

30. 4-hydroxy-5-phenyltetrahydro-1,3-oxazin-2-one:NAD+ oxidoreductase
   4-Hydroxy-5-phenyltetrahydro-1,3-oxazin-2-one + NAD+ <=> 5-Phenyl-1,3-oxazinane-2,4-dione + H+ + NADH  (cytosol)
   Genes: Y3W_RS0105490 or WP_000787713.1 or Y3W_RS0117150 or WP_000864933.1

31. 3-Isopropylbut-3-enoyl-CoA thioesterase
   3-Isopropylbut-3-enoyl-CoA + H2O <=> 3-Isopropylbut-3-enoic acid + CoA + 2 H+  (cytosol)
   Genes: Y3W_RS0107595 or WP_000425481.1

32. 4-Isopropenyl-2-oxy-cyclohexanecarboxyl-CoA Hydrolase
   4-Isopropenyl-2-ketocyclohexane-1-carboxyl-CoA + H2O <=> 3-Isopropenylpimelyl-CoA + H+  (cytosol)
   Genes: Y3W_RS0105070

33. 2-Ketocyclohexane-1-carboxyl-CoA Hydrolase
   2-Oxocyclohexane-1-carbonyl-CoA + H2O <=> 2 H+ + Pimeloyl-CoA  (cytosol)
   Genes: Y3W_RS0107595 or WP_000425481.1

34. ATP:5-methyldeoxycytidine-5-phosphate phosphotransferase
   ATP + Deoxy-5-methylcytidylate <=> 5-Methyldeoxycytidine diphosphate + ADP  (cytosol)
   Genes: WP_000224567.1

35. 3-Methylsalicylaldehyde: NAD+ Oxidoreductase
   H2O + 2-Hydroxy-3-methylbenzaldehyde + NAD+ <=> 3-Methylsalicylate + 2 H+ + NADH  (cytosol)
   Genes: WP_000799940.1 or WP_001289141.1 or Y3W_RS0111985

36. 1-Naphthaldehyde: NAD+ Oxidoreductase
   1-Naphthaldehyde + H2O + NAD+ <=> alpha-Naphthoic acid + 2 H+ + NADH  (cytosol)
   Genes: WP_000799940.1 or Y3W_RS0111985 or WP_001289141.1

37. 2-Naphthaldehyde: NAD+ Oxidoreductase
   2-Naphthaldehyde + H2O + NAD+ <=> beta-Naphthoic acid + 2 H+ + NADH  (cytosol)
   Genes: WP_001289141.1 or Y3W_RS0111985 or WP_000799940.1

38. 6-Oxo-2-hydroxy-7-(4-chlorophenyl)-3,8,8-trichloroocta-2E,4E,7E-trienoate hydrolase
   6-Oxo-2-hydroxy-7-(4-chlorophenyl)-3,8,8-trichloroocta-2E,4E,7E- trienoate + H2O <=> 2-(4-Chlorophenyl)-3,3-dichloropropenoate + H+ + 2-Hydroxy-3-chloropenta-2,4-dienoate  (cytosol)
   Genes: Y3W_RS0105070

39. Penicillin hydrolase
   H2O + Penicillin <=> H+ + Penicilloic acid  (cytosol)
   Genes: Y3W_RS0103140

40. Penicillin G Hydrolase
   H2O + Penicillin G => Benzylpenicilloic acid + H+  (cytosol)
   Genes: Y3W_RS0103140

41. Paraoxon Hydrolase
   H2O + Paraoxon <=> 4-nitrophenolate + Diethylphosphoric acid + H+  (cytosol)
   Genes: Y3W_RS0117990 or WP_001079741.1

42. Parathion Hydrolase
   H2O + Parathion <=> 4-nitrophenolate + Diethylthiophosphoric acid + H+  (cytosol)
   Genes: WP_001079741.1 or Y3W_RS0117990

43. 2-phenyl-1,3-propanediol monocarbamate:NAD+ oxidoreductase
   2-Phenyl-1,3-propanediol monocarbamate + NAD+ <=> 3-Carbamoyl-2-phenylpropionaldehyde + H+ + NADH  (cytosol)
   Genes: Y3W_RS0117150 or WP_000864933.1 or WP_000787713.1 or Y3W_RS0105490

44. Styrene-oxide isomerase
   Styrene oxide <=> phenylacetaldehyde  (cytosol)
   Genes: WP_000558990.1

45. trans-3-Chloro-2-propene-1-ol:NAD+ oxidoreductase
   NAD+ + trans-3-Chloro-2-propene-1-ol <=> H+ + NADH + trans-3-Chloroallyl aldehyde  (cytosol)
   Genes: Y3W_RS0117150 or WP_000864933.1 or WP_000787713.1 or Y3W_RS0105490

46. ATP:viomycin O-phosphotransferase
   ATP + Viomycin <=> ADP + H+ + O-Phosphoviomycin  (cytosol)
   Genes: WP_000002902.1 or Y3W_RS0117565